One subsystem of SRR9274971.asm1 (Gibbons-Lab/2021_microbiome_course_data), a genome-scale metabolic model of an organism or community that the file does not name: 31 reactions and 79 genes.
The model file names no subsystems; reactions are grouped by the subsystem or pathway that their identifiers have in BiGG, VMH, KEGG or MetaCyc, so a group may be only a fragment of its pathway.

1. 6-phospho-beta-glucosidase, EC 3.2.1.86
   H2O + Salicin 6-phosphate ⇌ 2-(Hydroxymethyl)phenol + D-Glucose 6-phosphate  (cytosol)
   Genes: k141_783_17
   MetaNetX MNXR95104

2. Glucose-6-phosphate phosphatase, EC 3.1.3.58, 3.1.3.9
   D-Glucose 6-phosphate + H2O → D-Glucose + Phosphate  (cytosol)
   Genes: k141_1049_6 or k141_173_5 or k141_414_19 or k141_6_72
   Rhea 16689, 16690; KEGG R00303; MetaNetX MNXR99912

3. Hexokinase (D-glucose:ATP), EC 2.7.1.1, 2.7.1.2
   ATP + D-Glucose → ADP + D-Glucose 6-phosphate + H+  (cytosol)
   Genes: k141_1068_325 or k141_360_2 or k141_476_4 or k141_6_222 or k141_6_72 or k141_917_3
   Rhea 17825, 17826; KEGG R00299; MetaNetX MNXR100612

4. Glucose-6-phosphate isomerase, EC 5.3.1.9
   D-Glucose 6-phosphate ⇌ D-Fructose 6-phosphate  (cytosol)
   Genes: k141_304_369 or k141_320_3
   MetaNetX MNXR102535

5. Fructose 6-phosphate aldolase, EC 4.1.2
   D-Fructose 6-phosphate ⇌ Dihydroxyacetone + Glyceraldehyde 3-phosphate  (cytosol)
   Genes: k141_1049_3 or k141_178_16
   Rhea 28002, 28003; MetaNetX MNXR99075

6. Fructose-bisphosphate aldolase, EC 4.1.2.13
   D-Fructose 1,6-bisphosphate ⇌ Dihydroxyacetone phosphate + Glyceraldehyde 3-phosphate  (cytosol)
   Genes: k141_1009_1 or k141_211_8 or k141_304_75 or k141_463_13 or k141_529_7 or k141_575_2 or k141_903_2 or k141_903_3
   Rhea 14729, 14730; KEGG R01068; MetaNetX MNXR99459

7. Triose-phosphate isomerase, EC 5.3.1.1
   Dihydroxyacetone phosphate ⇌ Glyceraldehyde 3-phosphate  (cytosol)
   Genes: k141_178_47 or k141_458_26 or k141_458_27
   Rhea 18585, 18586; KEGG R01015; MetaNetX MNXR104918

8. Glyceraldehyde-3-phosphate dehydrogenase, EC 1.2.1.12, 1.2.1.59
   Glyceraldehyde 3-phosphate + NAD+ + Phosphate ⇌ 3-Phospho-D-glyceroyl phosphate + H+ + NADH  (cytosol)
   Genes: k141_529_1 or k141_544_1 or k141_6_206 or k141_838_4 or k141_932_5
   Rhea 10300, 10301; KEGG R01061; MetaNetX MNXR100040

9. Glyceraldehyde-3-phosphate dehydrogenase (NAD(P)+) (phosphorylating), EC 1.2.1.13, 1.2.1.59
   3-Phospho-D-glyceroyl phosphate + H+ + NADPH → Glyceraldehyde 3-phosphate + NADP+ + Phosphate  (cytosol)
   Genes: k141_544_1 or k141_932_5
   Rhea 10296, 10297; KEGG R01063; MetaNetX MNXR100041

10. GD3P2
   Glyceraldehyde 3-phosphate + H2O + NADP+ → 3-Phospho-D-glycerate + 2 H+ + NADPH  (cytosol)
   Genes: k141_279_3

11. Phosphoglycerate kinase, EC 2.7.2.3
   3-Phospho-D-glycerate + ATP ⇌ 3-Phospho-D-glyceroyl phosphate + ADP  (cytosol)
   Genes: k141_458_27 or k141_575_1
   Rhea 14801, 14802; KEGG R01512; MetaNetX MNXR102538

12. Phosphoglycerate mutase, EC 5.4.2.1, 5.4.2.11, 5.4.2.12
   D-Glycerate 2-phosphate ⇌ 3-Phospho-D-glycerate  (cytosol)
   Genes: k141_1068_441 or k141_211_52 or k141_680_119 or k141_714_9 or k141_735_14
   Rhea 15901, 15902; KEGG R01518; MetaNetX MNXR102547

13. Glucose 6 phosphate isomerase, EC 5.3.1.9
   Beta D glucose 6 phosphate ⇌ D-Fructose 6-phosphate  (cytosol)
   Genes: k141_320_3
   KEGG R03321; MetaNetX MNXR99910

14. Phosphofructokinase, EC 2.7.1.11
   ATP + D-Fructose 6-phosphate → ADP + D-Fructose 1,6-bisphosphate + H+  (cytosol)
   Genes: k141_178_50 or k141_781_3 or (k141_178_50 and k141_781_3)
   Rhea 16109, 16110; MetaNetX MNXR102507

15. Fructose-bisphosphatase, EC 3.1.3.11
   D-Fructose 1,6-bisphosphate + H2O → D-Fructose 6-phosphate + Phosphate  (cytosol)
   Genes: k141_178_41 or k141_385_10 or k141_544_9 or k141_551_4 or k141_684_12 or k141_830_19
   Rhea 11064, 11065; MetaNetX MNXR99465

16. Glucose-6-phosphateisomerase,glycosome
   Alpha-D-glucose 6 phosphate ⇌ D-Fructose 6-phosphate  (cytosol)
   Genes: k141_320_3

17. Alcohol dehydrogenase (ethanol, NADP), EC 1.1.1.1, 1.1.1.184, 1.1.1.2, 1.1.1.21, 1.1.1.71
   Ethanol + NADP+ ⇌ Acetaldehyde + H+ + NADPH  (cytosol)
   Genes: k141_1082_7 or k141_114_22 or k141_635_15 or k141_993_1
   KEGG R00746; MetaNetX MNXR95726

18. Enolase, EC 4.2.1.11
   D-Glycerate 2-phosphate ⇌ H2O + Phosphoenolpyruvate  (cytosol)
   Genes: k141_554_1 or k141_59_1 or k141_680_173
   Rhea 10164, 10165; KEGG R00658; MetaNetX MNXR97932

19. Pyruvate kinase, EC 2.7.1.40
   ADP + H+ + Phosphoenolpyruvate → ATP + Pyruvate  (cytosol)
   Genes: k141_28_4 or k141_542_3 or k141_601_7 or k141_680_140
   Rhea 18157, 18158; KEGG R00200; MetaNetX MNXR103371

20. L-lactate dehydrogenase, EC 1.1.1.27
   L-Lactate + NAD+ ⇌ H+ + NADH + Pyruvate  (cytosol)
   Genes: k141_6_243 or k141_962_5
   Rhea 23444, 23445; KEGG R00703; MetaNetX MNXR101040

21. Pyruvate dehydrogenase, EC 1.2.1.51, 1.2.4.1, 1.8.1.4, 2.3.1.12
   CoA + NAD+ + Pyruvate → Acetyl-CoA + CO2 + NADH  (cytosol)
   Genes: k141_88_2 or (k141_1051_13 and k141_330_7) or (k141_330_8 and k141_652_3) or (k141_330_8 and k141_88_2) or (k141_88_2 and k141_88_3) or (k141_1051_13 and k141_330_7 and k141_652_3) or (k141_330_7 and k141_330_8 and k141_88_2) or (k141_330_7 and k141_88_2 and k141_88_3)
   Rhea 28042, 28043; KEGG R00209; MetaNetX MNXR102425

22. Pyruvate-ferredoxin oxidoreductase, EC 1.2.7.1, 1.2.7.11
   CoA + 2 Oxidized ferredoxin + Pyruvate → Acetyl-CoA + CO2 + 2 Reduced ferredoxin + H+  (cytosol)
   Genes: k141_207_4
   KEGG R01196; MetaNetX MNXR103066

23. Phosphoenolpyruvate synthase, EC 2.7.9.2
   ATP + H2O + Pyruvate → AMP + 2 H+ + Phosphoenolpyruvate + Phosphate  (cytosol)
   Genes: k141_1087_1
   Rhea 11364, 11365; KEGG R00199; MetaNetX MNXR103140

24. Glucose-1-phosphatase, EC 3.1.3.10
   D-Glucose 1-phosphate + H2O → D-Glucose + Phosphate  (cytosol)
   Genes: k141_173_5 or k141_635_11 or k141_684_12
   Rhea 19933, 19934; KEGG R00304; MetaNetX MNXR99844

25. Glucose-1-phosphatase, EC 3.1.3.10
   D-Glucose 1-phosphate + H2O → D-Glucose + Phosphate  (periplasm)
   Genes: k141_1059_4 or k141_217_3
   Rhea 19933, 19934; KEGG R00304; MetaNetX MNXR99844

26. Glycine-cleavage complex, EC 1.8.1.4
   Dihydrolipolprotein H2S2X + NAD+ → H+ + Lipoylprotein S2X + NADH  (cytosol)
   Genes: k141_652_3 or k141_88_2 or (k141_6_59 and k141_88_2) or (k141_410_2 and k141_410_3 and k141_88_2)
   KEGG R03815; MetaNetX MNXR100069

27. Glucose-1-phosphate adenylyltransferase, EC 2.7.7.27
   ATP + D-Glucose 1-phosphate + H+ → ADPglucose + Diphosphate  (cytosol)
   Genes: k141_552_8 or k141_680_100 or k141_957_5
   Rhea 12120, 12121; KEGG R00948; MetaNetX MNXR100243

28. Glucokinase/hexokinase (glc-A)
   ATP + Alpha D-glucose → ADP + Alpha-D-glucose 6 phosphate + H+  (cytosol)
   Genes: k141_1068_325 or k141_360_2

29. Phosphoenolpyruvate carboxykinase (GTP), EC 4.1.1.32
   GTP + Oxaloacetate → CO2 + GDP + Phosphoenolpyruvate  (cytosol)
   Genes: k141_928_12
   Rhea 10388, 10389; KEGG R00431; MetaNetX MNXR102487

30. 1,4-alpha-glucan branching enzyme (glycogen -> bglycogen), EC 2.4.1.18
   Glycogen C6H10O5 → Branching glycogen  (cytosol)
   Genes: k141_552_6 or k141_680_151
   MetaNetX MNXR100155

31. Glycogen debranching enzyme (bglycogen -> glycogen), EC 2.4.1.18
   Branching glycogen → Glycogen C6H10O5  (cytosol)
   Genes: k141_552_7
   MetaNetX MNXR100155

Genes: k141_783_17, k141_1082_7, k141_114_22, k141_635_15, k141_993_1, k141_554_1, k141_59_1, k141_680_173, k141_1049_3, k141_178_16, k141_1009_1, k141_211_8, k141_304_75, k141_463_13, k141_529_7, k141_575_2, k141_903_2, k141_903_3, k141_178_41, k141_385_10, k141_544_9, k141_551_4, k141_684_12, k141_830_19, k141_173_5, k141_635_11, k141_1059_4, k141_217_3, k141_320_3, k141_1049_6, k141_414_19, k141_6_72, k141_529_1, k141_544_1, k141_6_206, k141_838_4, k141_932_5, k141_652_3, k141_88_2, k141_6_59, k141_410_2, k141_410_3, k141_279_3, k141_552_6, k141_680_151, k141_552_7, k141_552_8, k141_680_100, k141_957_5, k141_1068_325, k141_360_2, k141_476_4, k141_6_222, k141_917_3, k141_6_243, k141_962_5, k141_1051_13, k141_330_7, k141_330_8, k141_88_3, k141_928_12, k141_178_50, k141_781_3, k141_304_369, k141_458_27, k141_575_1, k141_1068_441, k141_211_52, k141_680_119, k141_714_9, k141_735_14, k141_207_4, k141_1087_1, k141_28_4, k141_542_3, k141_601_7, k141_680_140, k141_178_47, k141_458_26

Subsystem: Glycolysis / Gluconeogenesis